Glycolysis / Gluconeogenesis in Pseudomonas syringae pv. syringae (strain B728a)
Subsystem of Path2Models BMID000000140714, a genome-scale metabolic model of Pseudomonas syringae pv. syringae (strain B728a). It holds 42 reactions and 75 genes.
The model assigns no subsystems; reactions are grouped by the KEGG pathway of their KEGG reaction, so a group may be only a fragment of its pathway. Arrows are two-way because the pipeline did not curate directions.

1. D-fructose-1,6-bisphosphate D-glyceraldehyde-3-phosphate-lyase (glycerone-phosphate-forming) (MNXR2184_i), EC 4.1.2.13
   D-fructofuranose 1,6-bisphosphate(4-) ⇌ D-glyceraldehyde 3-phosphate + glycerone phosphate  (intracellular)
   Genes: Psyr_4787 or MetaCyc_GJ94_465_MONOMER or MetaCyc_GJ94_4862_MONOMER

2. D-glyceraldehyde-3-phosphate:NAD+ oxidoreductase (phosphorylating) (MNXR2549_i), EC 1.2.1.12, 1.2.1.13, 1.2.1.59
   H(+) + NADH(2-) + 3-phosphonato-D-glyceroyl phosphate(4-) ⇌ D-glyceraldehyde 3-phosphate + NAD(+) + phosphate  (intracellular)
   Genes: Psyr_1108 or Psyr_1897 or MetaCyc_GJ94_1127_MONOMER or MetaCyc_GJ94_1932_MONOMER or MetaCyc_GJ94_4866_MONOMER

3. D-glyceraldehyde-3-phosphate aldose-ketose-isomerase (MNXR5115_i), EC 5.3.1.1
   glycerone phosphate ⇌ D-glyceraldehyde 3-phosphate  (intracellular)
   Genes: Psyr_4184 or MetaCyc_GJ94_4248_MONOMER

4. D-glyceraldehyde-3-phosphate:NADP+ oxidoreductase (phosphorylating) (MNXR2550_i), EC 1.2.1.13, 1.2.1.59
   H(+) + 3-phosphonato-D-glyceroyl phosphate(4-) + NADPH ⇌ NADP(+) + D-glyceraldehyde 3-phosphate + phosphate  (intracellular)
   Genes: Psyr_1108 or Psyr_1897

5. D-glyceraldehyde-3-phosphate:ferredoxin oxidoreductase (MNXR8399_i), EC 1.2.7.5, 1.2.7.6
   2 H(+) + 3-phospho-D-glycerate + 2 reduced ferredoxin ⇌ 2 oxidized ferredoxin + H2O + D-glyceraldehyde 3-phosphate  (intracellular)

6. pyruvate:ferredoxin 2-oxidoreductase (CoA-acetylating) (MNXR56605_i), EC 1.2.7.-, 1.2.7.1
   H(+) + CO(2) + reduced ferredoxin + acetyl-CoA(4-) ⇌ CoA + oxidized ferredoxin + pyruvate  (intracellular)
   Genes: Psyr_0517 or Psyr_0518 or Psyr_1623 or Psyr_1625 or Psyr_2011

7. pyruvate:thiamin diphosphate acetaldehydetransferase (decarboxylating) (MNXR59103_i), EC 1.2.4.1, 2.2.1.6, 4.1.1.1
   H(+) + H(+) + pyruvate + Thiamine diphosphate ⇌ CO(2) + 2-Hydroxyethyl-ThPP  (intracellular)
   Genes: Psyr_0518 or Psyr_1623 or Psyr_1625 or Psyr_0846 or Psyr_0847 or Psyr_0517 or Psyr_2011 or MetaCyc_GJ94_2354_MONOMER or MetaCyc_GJ94_519_MONOMER or MetaCyc_GJ94_1650_MONOMER

8. R03270 (MNXR59470_i), EC 1.2.4.1
   H(+) + [Dihydrolipoyllysine-residue acetyltransferase] S-acetyldihydrolipoyllysine + Thiamine diphosphate ⇌ 2-Hydroxyethyl-ThPP + Enzyme N6-(lipoyl)lysine  (intracellular)
   Genes: Psyr_0518 or Psyr_1623 or Psyr_1625 or Psyr_0517 or Psyr_2011

9. enzyme N6-(dihydrolipoyl)lysine:NAD+ oxidoreductase (MNXR60456_i), EC 1.8.1.4
   H(+) + NADH(2-) + Enzyme N6-(lipoyl)lysine ⇌ dihydrolipoylprotein + NAD(+)  (intracellular)
   Genes: Psyr_2011 or Psyr_2009 or Psyr_2010 or Psyr_0517 or Psyr_0518 or Psyr_1623 or Psyr_1625

10. acetyl-CoA:enzyme N6-(dihydrolipoyl)lysine S-acetyltransferase (MNXR15075_i), EC 2.3.1.12
   dihydrolipoylprotein + acetyl-CoA(4-) ⇌ CoA + [Dihydrolipoyllysine-residue acetyltransferase] S-acetyldihydrolipoyllysine  (intracellular)
   Genes: Psyr_0517 or Psyr_0518 or Psyr_1623 or Psyr_1625 or Psyr_2011

11. Acetaldehyde:NAD+ oxidoreductase (MNXR657_i), EC 1.17.1.4, 1.2.1.18, 1.2.1.19, 1.2.1.21, 1.2.1.22, 1.2.1.24, 1.2.1.28, 1.2.1.3, 1.2.1.31, 1.2.1.32, 1.2.1.36, 1.2.1.39, 1.2.1.41, 1.2.1.46, 1.2.1.47, 1.2.1.48, 1.2.1.5, 1.2.1.69, 1.2.1.8, 1.5.1.12
   H2O + acetaldehyde + NAD(+) ⇌ 2 H(+) + NADH(2-) + acetate  (intracellular)
   Genes: Psyr_0629 or Psyr_3402 or Psyr_3514 or Psyr_3524 or MetaCyc_GJ94_2434_MONOMER or MetaCyc_GJ94_2447_MONOMER or MetaCyc_GJ94_2621_MONOMER or MetaCyc_GJ94_2769_MONOMER or MetaCyc_GJ94_2776_MONOMER or MetaCyc_GJ94_3203_MONOMER or MetaCyc_GJ94_3454_MONOMER or MetaCyc_GJ94_3566_MONOMER

12. Acetate:CoA ligase (AMP-forming) (MNXR453_i), EC 6.2.1.1
   diphosphate(3-) + AMP + acetyl-CoA(4-) ⇌ CoA + acetate + ATP  (intracellular)
   Genes: Psyr_3572 or MetaCyc_GJ94_3628_MONOMER

13. Acetaldehyde:NADP+ oxidoreductase (MNXR658_i), EC 1.2.1.3, 1.2.1.4, 1.2.1.5
   H2O + NADP(+) + acetaldehyde ⇌ 2 H(+) + acetate + NADPH  (intracellular)
   Genes: Psyr_0629 or Psyr_3402 or Psyr_3514 or Psyr_3524

14. Acetate:CoA ligase (ADP-forming) (MNXR9724_i), EC 6.2.1.13
   CoA + acetate + ATP ⇌ acetyl-CoA(4-) + ADP + phosphate  (intracellular)
   Genes: Psyr_3572

15. ethanol:NAD+ oxidoreductase (MNXR648_i), EC 1.1.1.1, 1.1.1.6, 1.1.1.71, 1.1.1.78
   H(+) + NADH(2-) + acetaldehyde ⇌ ethanol + NAD(+)  (intracellular)
   Genes: Psyr_1367 or Psyr_2956 or Psyr_3987 or Psyr_1992 or MetaCyc_GJ94_3001_MONOMER

16. Ethanol:NADP+ oxidoreductase (MNXR649_i), EC 1.1.1.1, 1.1.1.184, 1.1.1.191, 1.1.1.2, 1.1.1.21, 1.1.1.215, 1.1.1.263, 1.1.1.265, 1.1.1.283, 1.1.1.71, 1.1.1.72, 1.1.1.79, 1.1.1.91
   H(+) + NADPH + acetaldehyde ⇌ ethanol + NADP(+)  (intracellular)
   Genes: Psyr_1992 or Psyr_1367 or Psyr_2956 or Psyr_3987

17. ethanol:cytochrome c oxidoreductase (MNXR59803_i), EC 1.1.2.8
   2 H(+) + 2 ferrocytochrome c + acetaldehyde ⇌ 2 ferricytochrome c + ethanol  (intracellular)
   Genes: Psyr_1367 or Psyr_1992 or Psyr_2956 or Psyr_3987

18. ethanol:cytochrome c oxidoreductase (MNXR61040_i), EC 1.1.2.7
   2 H(+) + 2 a reduced cytochrome cL + acetaldehyde ⇌ ethanol + 2 Cytochrome cL  (intracellular)
   Genes: Psyr_1367 or Psyr_1992 or Psyr_2956 or Psyr_3987

19. (S)-Lactate:NAD+ oxidoreductase (MNXR3215_i), EC 1.1.1.27
   H(+) + NADH(2-) + pyruvate ⇌ (S)-lactate + NAD(+)  (intracellular)
   Genes: Psyr_0908 or MetaCyc_GJ94_2182_MONOMER

20. ATP:oxaloacetate carboxy-lyase (transphosphorylating;phosphoenolpyruvate-forming) (MNXR4383_i), EC 4.1.1.49
   CO(2) + ADP + phosphoenolpyruvate ⇌ ATP + oxaloacetate  (intracellular)
   Genes: Psyr_0168 or Psyr_1318 or MetaCyc_GJ94_169_MONOMER

21. GTP:oxaloacetate carboxy-lyase (adding GTP;phosphoenolpyruvate-forming) (MNXR55831_i), EC 4.1.1.32
   H(+) + oxaloacetate + GTP ⇌ CO(2) + GDP(2-) + phosphoenolpyruvate  (intracellular)
   Genes: Psyr_0168 or Psyr_1318

22. ITP:oxaloacetate carboxy-lyase (adding ITP; phosphoenolpyruvate-forming) (MNXR57656_i), EC 4.1.1.32, 4.1.1.49
   H(+) + CO(2) + phosphoenolpyruvate + IDP ⇌ ITP(3-) + oxaloacetate  (intracellular)
   Genes: Psyr_0168 or Psyr_1318

23. ATP:pyruvate 2-O-phosphotransferase (MNXR4545_i), EC 2.7.1.40
   pyruvate + ATP ⇌ H(+) + ADP + phosphoenolpyruvate  (intracellular)
   Genes: Psyr_4029 or Psyr_1244 or Psyr_2090 or MetaCyc_GJ94_4090_MONOMER

24. 2-phospho-D-glycerate hydro-lyase (phosphoenolpyruvate-forming) (MNXR1898_i), EC 4.2.1.11
   H2O + phosphoenolpyruvate ⇌ 2-phospho-D-glycerate  (intracellular)
   Genes: Psyr_1363 or Psyr_1482 or MetaCyc_GJ94_1383_MONOMER or MetaCyc_GJ94_1506_MONOMER

25. 2-Phospho-D-glycerate 2,3-phosphomutase (MNXR4195_i), EC 5.4.2.1, 5.4.2.4
   3-phospho-D-glycerate ⇌ 2-phospho-D-glycerate  (intracellular)
   Genes: Psyr_4885 or MetaCyc_GJ94_2501_MONOMER or MetaCyc_GJ94_3733_MONOMER or MetaCyc_GJ94_4960_MONOMER

26. D-Fructose-1,6-bisphosphate 1-phosphohydrolase (MNXR39683_i), EC 3.1.3.11
   H2O + D-fructofuranose 1,6-bisphosphate(4-) ⇌ beta-D-fructofuranose 6-phosphate(2-) + phosphate  (intracellular)
   Genes: Psyr_0370 or MetaCyc_GJ94_371_MONOMER

27. alpha-D-Glucose 6-phosphate ketol-isomerase (MNXR35757_i), EC 5.3.1.9
   beta-D-fructofuranose 6-phosphate(2-) ⇌ alpha-D-glucose 6-phosphate(2-)  (intracellular)
   Genes: Psyr_0826 or MetaCyc_GJ94_838_MONOMER

28. alpha-D-Glucose 1-phosphate 1,6-phosphomutase (MNXR34277_i), EC 5.4.2.10, 5.4.2.2, 5.4.2.5, 5.4.2.6, 5.4.2.8
   alpha-D-glucose 6-phosphate(2-) ⇌ alpha-D-glucose 1-phosphate(2-)  (intracellular)
   Genes: Psyr_0219 or Psyr_2908 or MetaCyc_GJ94_2953_MONOMER

29. alpha-D-Glucose 6-phosphate ketol-isomerase (MNXR6501_i), EC 5.1.3.15, 5.3.1.9
   alpha-D-glucose 6-phosphate(2-) ⇌ beta-D-glucose 6-phosphate(2-)  (intracellular)
   Genes: Psyr_0826 or Psyr_5044

30. D-glucose-6-phosphate aldose-ketose-isomerase (MNXR31472_i), EC 5.3.1.9
   beta-D-fructofuranose 6-phosphate(2-) ⇌ beta-D-glucose 6-phosphate(2-)  (intracellular)
   Genes: Psyr_0826 or MetaCyc_GJ94_838_MONOMER

31. ATP:beta-D-glucose 6-phosphotransferase (MNXR5673_i), EC 2.7.1.1, 2.7.1.2
   H(+) + beta-D-glucose 6-phosphate(2-) + ADP ⇌ beta-D-glucose + ATP  (intracellular)
   Genes: Psyr_1110 or MetaCyc_GJ94_1129_MONOMER

32. D-glucose 1-epimerase (MNXR6549_i), EC 5.1.3.3
   beta-D-glucose ⇌ alpha-D-glucose  (intracellular)
   Genes: Psyr_2369 or MetaCyc_GJ94_913_MONOMER or MetaCyc_GJ94_1137_MONOMER or MetaCyc_GJ94_5127_MONOMER or MetaCyc_GJ94_2409_MONOMER

33. ATP:alpha-D-glucose 6-phosphotransferase (MNXR14890_i), EC 2.7.1.1, 2.7.1.2
   H(+) + alpha-D-glucose 6-phosphate(2-) + ADP ⇌ ATP + alpha-D-glucose  (intracellular)
   Genes: Psyr_1110

34. alpha-D-Glucose 6-phosphate phosphohydrolase (MNXR14892_i), EC 3.1.3.9
   H2O + alpha-D-glucose 6-phosphate(2-) ⇌ phosphate + alpha-D-glucose  (intracellular)
   Genes: Psyr_1110

35. Polyphosphate:D-glucose 6-phosphotransferase (MNXR14977_i), EC 2.7.1.63
   an oligophosphate + alpha-D-glucose ⇌ an oligophosphate + alpha-D-glucose 6-phosphate(2-)  (intracellular)
   Genes: Psyr_1110

36. Polyphosphate:D-glucose 6-phosphotransferase (MNXR14975_i), EC 2.7.1.63
   beta-D-glucose + an oligophosphate ⇌ an oligophosphate + beta-D-glucose 6-phosphate(2-)  (intracellular)
   Genes: Psyr_1110

37. ADP:D-glucose 6-phosphotransferase (MNXR18585_i), EC 2.7.1.147
   H(+) + AMP + beta-D-glucose 6-phosphate(2-) ⇌ beta-D-glucose + ADP  (intracellular)
   Genes: Psyr_1110

38. ADP:D-glucose 6-phosphotransferase (MNXR18584_i), EC 2.7.1.147
   H(+) + AMP + alpha-D-glucose 6-phosphate(2-) ⇌ ADP + alpha-D-glucose  (intracellular)
   Genes: Psyr_1110

39. ATP:D-fructose-6-phosphate 1-phosphotransferase (MNXR39694_i), EC 2.7.1.11
   H(+) + D-fructofuranose 1,6-bisphosphate(4-) + ADP ⇌ ATP + beta-D-fructofuranose 6-phosphate(2-)  (intracellular)
   Genes: Psyr_0370

40. ADP:D-fructose-6-phosphate 1-phosphotransferase (MNXR39702_i), EC 2.7.1.146
   H(+) + AMP + D-fructofuranose 1,6-bisphosphate(4-) ⇌ ADP + beta-D-fructofuranose 6-phosphate(2-)  (intracellular)
   Genes: Psyr_0370

41. 3-phospho-D-glycerate 1,2-phosphomutase (MNXR1775_i), EC 5.4.2.1, 5.4.2.4
   H(+) + 2,3-bisphosphonato-D-glycerate(5-) ⇌ 3-phosphonato-D-glyceroyl phosphate(4-)  (intracellular)
   Genes: MetaCyc_GJ94_2501_MONOMER or MetaCyc_GJ94_3733_MONOMER

42. ATP:3-phospho-D-glycerate 1-phosphotransferase (MNXR4189_i), EC 2.7.2.3
   3-phosphonato-D-glyceroyl phosphate(4-) + ADP ⇌ 3-phospho-D-glycerate + ATP  (intracellular)
   Genes: Psyr_4790 or MetaCyc_GJ94_4865_MONOMER

Genes: Psyr_4787, MetaCyc_GJ94_465_MONOMER, MetaCyc_GJ94_4862_MONOMER, Psyr_0629, Psyr_3402, Psyr_3514, Psyr_3524, MetaCyc_GJ94_2434_MONOMER, MetaCyc_GJ94_2447_MONOMER, MetaCyc_GJ94_2621_MONOMER, MetaCyc_GJ94_2769_MONOMER, MetaCyc_GJ94_2776_MONOMER, MetaCyc_GJ94_3203_MONOMER, MetaCyc_GJ94_3454_MONOMER, MetaCyc_GJ94_3566_MONOMER, Psyr_1992, Psyr_1367, Psyr_2956, Psyr_3987, MetaCyc_GJ94_3001_MONOMER, Psyr_0518, Psyr_1623, Psyr_1625, Psyr_0846, Psyr_0847, Psyr_0517, Psyr_2011, MetaCyc_GJ94_2354_MONOMER, MetaCyc_GJ94_519_MONOMER, MetaCyc_GJ94_1650_MONOMER, Psyr_4029, Psyr_1244, Psyr_2090, MetaCyc_GJ94_4090_MONOMER, Psyr_1363, Psyr_1482, MetaCyc_GJ94_1383_MONOMER, MetaCyc_GJ94_1506_MONOMER, Psyr_4885, MetaCyc_GJ94_2501_MONOMER, MetaCyc_GJ94_3733_MONOMER, MetaCyc_GJ94_4960_MONOMER, Psyr_1108, Psyr_1897, MetaCyc_GJ94_1127_MONOMER, MetaCyc_GJ94_1932_MONOMER, MetaCyc_GJ94_4866_MONOMER, Psyr_4184, MetaCyc_GJ94_4248_MONOMER, Psyr_0370, MetaCyc_GJ94_371_MONOMER, Psyr_0826, MetaCyc_GJ94_838_MONOMER, Psyr_0219, Psyr_2908, MetaCyc_GJ94_2953_MONOMER, Psyr_1110, MetaCyc_GJ94_1129_MONOMER, Psyr_5044, Psyr_2369, MetaCyc_GJ94_913_MONOMER, MetaCyc_GJ94_1137_MONOMER, MetaCyc_GJ94_5127_MONOMER, MetaCyc_GJ94_2409_MONOMER, Psyr_2009, Psyr_2010, Psyr_4790, MetaCyc_GJ94_4865_MONOMER, Psyr_0168, Psyr_1318, MetaCyc_GJ94_169_MONOMER, Psyr_3572, MetaCyc_GJ94_3628_MONOMER, Psyr_0908, MetaCyc_GJ94_2182_MONOMER